Sphingoglycolipid metabolism in Saccharomyces cerevisiae S288C
Subsystem of Model Exported from COBRA Toolbox (hongzhonglu/yeast_GEM_multi_omics_analysis), a genome-scale metabolic model of Saccharomyces cerevisiae S288C. It holds 93 reactions and 6 genes.

1. MIPC synthase
   GDP-alpha-D-mannose + inositol-P-ceramide B' (C24) -> GDP + H+ + mannosylinositol phosphorylceramide B' (C24)  (cytoplasm)
   Genes: (CSG2 and CSH1) or (CSG2 and SUR1)
   Note: model.S(604,599) curated (PR #222)

2. inositolphosphotransferase (PI (1-16:0, 2-16:1) MIPC-B' (C24))
   mannosylinositol phosphorylceramide B' (C24) + 1-phosphatidyl-1D-myo-inositol (1-16:0, 2-16:1) -> inositol phosphomannosylinositol phosphoceramide B' (C24) + diglyceride (1-16:0, 2-16:1)  (cytoplasm)
   Genes: IPT1

3. inositolphosphotransferase (PI (1-16:1, 2-16:1) MIPC-B' (C24))
   mannosylinositol phosphorylceramide B' (C24) + 1-phosphatidyl-1D-myo-inositol (1-16:1, 2-16:1) -> inositol phosphomannosylinositol phosphoceramide B' (C24) + diglyceride (1-16:1, 2-16:1)  (cytoplasm)
   Genes: IPT1

4. inositolphosphotransferase (PI (1-18:0, 2-16:1) MIPC-B' (C24))
   mannosylinositol phosphorylceramide B' (C24) + 1-phosphatidyl-1D-myo-inositol (1-18:0, 2-16:1) -> inositol phosphomannosylinositol phosphoceramide B' (C24) + diglyceride (1-18:0, 2-16:1)  (cytoplasm)
   Genes: IPT1

5. inositolphosphotransferase (PI (1-18:1, 2-16:1) MIPC-B' (C24))
   mannosylinositol phosphorylceramide B' (C24) + 1-phosphatidyl-1D-myo-inositol (1-18:1, 2-16:1) -> inositol phosphomannosylinositol phosphoceramide B' (C24) + diglyceride (1-18:1, 2-16:1)  (cytoplasm)
   Genes: IPT1

6. inositolphosphotransferase (PI (1-16:0, 2-18:1) MIPC-B' (C24))
   mannosylinositol phosphorylceramide B' (C24) + 1-phosphatidyl-1D-myo-inositol (1-16:0, 2-18:1) -> inositol phosphomannosylinositol phosphoceramide B' (C24) + diglyceride (1-16:0, 2-18:1)  (cytoplasm)
   Genes: IPT1

7. inositolphosphotransferase (PI (1-16:1, 2-18:1) MIPC-B' (C24))
   mannosylinositol phosphorylceramide B' (C24) + 1-phosphatidyl-1D-myo-inositol (1-16:1, 2-18:1) -> inositol phosphomannosylinositol phosphoceramide B' (C24) + diglyceride (1-16:1, 2-18:1)  (cytoplasm)
   Genes: IPT1

8. inositolphosphotransferase (PI (1-18:0, 2-18:1) MIPC-B' (C24))
   mannosylinositol phosphorylceramide B' (C24) + 1-phosphatidyl-1D-myo-inositol (1-18:0, 2-18:1) -> inositol phosphomannosylinositol phosphoceramide B' (C24) + diglyceride (1-18:0, 2-18:1)  (cytoplasm)
   Genes: IPT1

9. inositolphosphotransferase (PI (1-18:1, 2-18:1) MIPC-B' (C24))
   mannosylinositol phosphorylceramide B' (C24) + 1-phosphatidyl-1D-myo-inositol (1-18:1, 2-18:1) -> inositol phosphomannosylinositol phosphoceramide B' (C24) + diglyceride (1-18:1, 2-18:1)  (cytoplasm)
   Genes: IPT1

10. MIPC synthase
   GDP-alpha-D-mannose + inositol-P-ceramide B' (C26) -> GDP + H+ + mannosylinositol phosphorylceramide B' (C26)  (cytoplasm)
   Genes: (CSG2 and CSH1) or (CSG2 and SUR1)
   Note: model.S(604,600) curated (PR #222)

11. inositolphosphotransferase (PI (1-16:0, 2-16:1) MIPC-B' (C26))
   mannosylinositol phosphorylceramide B' (C26) + 1-phosphatidyl-1D-myo-inositol (1-16:0, 2-16:1) -> inositol phosphomannosylinositol phosphoceramide B' (C26) + diglyceride (1-16:0, 2-16:1)  (cytoplasm)
   Genes: IPT1

12. inositolphosphotransferase (PI (1-16:1, 2-16:1) MIPC-B' (C26))
   mannosylinositol phosphorylceramide B' (C26) + 1-phosphatidyl-1D-myo-inositol (1-16:1, 2-16:1) -> inositol phosphomannosylinositol phosphoceramide B' (C26) + diglyceride (1-16:1, 2-16:1)  (cytoplasm)
   Genes: IPT1

13. inositolphosphotransferase (PI (1-18:0, 2-16:1) MIPC-B' (C26))
   mannosylinositol phosphorylceramide B' (C26) + 1-phosphatidyl-1D-myo-inositol (1-18:0, 2-16:1) -> inositol phosphomannosylinositol phosphoceramide B' (C26) + diglyceride (1-18:0, 2-16:1)  (cytoplasm)
   Genes: IPT1

14. inositolphosphotransferase (PI (1-18:1, 2-16:1) MIPC-B' (C26))
   mannosylinositol phosphorylceramide B' (C26) + 1-phosphatidyl-1D-myo-inositol (1-18:1, 2-16:1) -> inositol phosphomannosylinositol phosphoceramide B' (C26) + diglyceride (1-18:1, 2-16:1)  (cytoplasm)
   Genes: IPT1

15. inositolphosphotransferase (PI (1-16:0, 2-18:1) MIPC-B' (C26))
   mannosylinositol phosphorylceramide B' (C26) + 1-phosphatidyl-1D-myo-inositol (1-16:0, 2-18:1) -> inositol phosphomannosylinositol phosphoceramide B' (C26) + diglyceride (1-16:0, 2-18:1)  (cytoplasm)
   Genes: IPT1

16. inositolphosphotransferase (PI (1-16:1, 2-18:1) MIPC-B' (C26))
   mannosylinositol phosphorylceramide B' (C26) + 1-phosphatidyl-1D-myo-inositol (1-16:1, 2-18:1) -> inositol phosphomannosylinositol phosphoceramide B' (C26) + diglyceride (1-16:1, 2-18:1)  (cytoplasm)
   Genes: IPT1

17. inositolphosphotransferase (PI (1-18:0, 2-18:1) MIPC-B' (C26))
   mannosylinositol phosphorylceramide B' (C26) + 1-phosphatidyl-1D-myo-inositol (1-18:0, 2-18:1) -> inositol phosphomannosylinositol phosphoceramide B' (C26) + diglyceride (1-18:0, 2-18:1)  (cytoplasm)
   Genes: IPT1

18. inositolphosphotransferase (PI (1-18:1, 2-18:1) MIPC-B' (C26))
   mannosylinositol phosphorylceramide B' (C26) + 1-phosphatidyl-1D-myo-inositol (1-18:1, 2-18:1) -> inositol phosphomannosylinositol phosphoceramide B' (C26) + diglyceride (1-18:1, 2-18:1)  (cytoplasm)
   Genes: IPT1

19. MIPC synthase
   GDP-alpha-D-mannose + inositol-P-ceramide B (C24) -> GDP + H+ + mannosylinositol phosphorylceramide B (C24)  (cytoplasm)
   Genes: (CSG2 and CSH1) or (CSG2 and SUR1)
   Note: model.S(604,601) curated (PR #222)

20. inositolphosphotransferase (PI (1-16:0, 2-16:1) MIPC-B (C24))
   mannosylinositol phosphorylceramide B (C24) + 1-phosphatidyl-1D-myo-inositol (1-16:0, 2-16:1) -> inositol phosphomannosylinositol phosphoceramide B (C24) + diglyceride (1-16:0, 2-16:1)  (cytoplasm)
   Genes: IPT1

21. inositolphosphotransferase (PI (1-16:1, 2-16:1) MIPC-B (C24))
   mannosylinositol phosphorylceramide B (C24) + 1-phosphatidyl-1D-myo-inositol (1-16:1, 2-16:1) -> inositol phosphomannosylinositol phosphoceramide B (C24) + diglyceride (1-16:1, 2-16:1)  (cytoplasm)
   Genes: IPT1

22. inositolphosphotransferase (PI (1-18:0, 2-16:1) MIPC-B (C24))
   mannosylinositol phosphorylceramide B (C24) + 1-phosphatidyl-1D-myo-inositol (1-18:0, 2-16:1) -> inositol phosphomannosylinositol phosphoceramide B (C24) + diglyceride (1-18:0, 2-16:1)  (cytoplasm)
   Genes: IPT1

23. inositolphosphotransferase (PI (1-18:1, 2-16:1) MIPC-B (C24))
   mannosylinositol phosphorylceramide B (C24) + 1-phosphatidyl-1D-myo-inositol (1-18:1, 2-16:1) -> inositol phosphomannosylinositol phosphoceramide B (C24) + diglyceride (1-18:1, 2-16:1)  (cytoplasm)
   Genes: IPT1

24. inositolphosphotransferase (PI (1-16:0, 2-18:1) MIPC-B (C24))
   mannosylinositol phosphorylceramide B (C24) + 1-phosphatidyl-1D-myo-inositol (1-16:0, 2-18:1) -> inositol phosphomannosylinositol phosphoceramide B (C24) + diglyceride (1-16:0, 2-18:1)  (cytoplasm)
   Genes: IPT1

25. inositolphosphotransferase (PI (1-16:1, 2-18:1) MIPC-B (C24))
   mannosylinositol phosphorylceramide B (C24) + 1-phosphatidyl-1D-myo-inositol (1-16:1, 2-18:1) -> inositol phosphomannosylinositol phosphoceramide B (C24) + diglyceride (1-16:1, 2-18:1)  (cytoplasm)
   Genes: IPT1

26. inositolphosphotransferase (PI (1-18:0, 2-18:1) MIPC-B (C24))
   mannosylinositol phosphorylceramide B (C24) + 1-phosphatidyl-1D-myo-inositol (1-18:0, 2-18:1) -> inositol phosphomannosylinositol phosphoceramide B (C24) + diglyceride (1-18:0, 2-18:1)  (cytoplasm)
   Genes: IPT1

27. inositolphosphotransferase (PI (1-18:1, 2-18:1) MIPC-B (C24))
   mannosylinositol phosphorylceramide B (C24) + 1-phosphatidyl-1D-myo-inositol (1-18:1, 2-18:1) -> inositol phosphomannosylinositol phosphoceramide B (C24) + diglyceride (1-18:1, 2-18:1)  (cytoplasm)
   Genes: IPT1

28. MIPC synthase
   GDP-alpha-D-mannose + inositol-P-ceramide B (C26) -> GDP + H+ + mannosylinositol phosphorylceramide B (C26)  (cytoplasm)
   Genes: (CSG2 and CSH1) or (CSG2 and SUR1)
   Note: model.S(604,602) curated (PR #222)

29. inositolphosphotransferase (PI (1-16:0, 2-16:1) MIPC-B (C26))
   mannosylinositol phosphorylceramide B (C26) + 1-phosphatidyl-1D-myo-inositol (1-16:0, 2-16:1) -> inositol phosphomannosylinositol phosphoceramide B (C26) + diglyceride (1-16:0, 2-16:1)  (cytoplasm)
   Genes: IPT1

30. inositolphosphotransferase (PI (1-16:1, 2-16:1) MIPC-B (C26))
   mannosylinositol phosphorylceramide B (C26) + 1-phosphatidyl-1D-myo-inositol (1-16:1, 2-16:1) -> inositol phosphomannosylinositol phosphoceramide B (C26) + diglyceride (1-16:1, 2-16:1)  (cytoplasm)
   Genes: IPT1

31. inositolphosphotransferase (PI (1-18:0, 2-16:1) MIPC-B (C26))
   mannosylinositol phosphorylceramide B (C26) + 1-phosphatidyl-1D-myo-inositol (1-18:0, 2-16:1) -> inositol phosphomannosylinositol phosphoceramide B (C26) + diglyceride (1-18:0, 2-16:1)  (cytoplasm)
   Genes: IPT1

32. inositolphosphotransferase (PI (1-18:1, 2-16:1) MIPC-B (C26))
   mannosylinositol phosphorylceramide B (C26) + 1-phosphatidyl-1D-myo-inositol (1-18:1, 2-16:1) -> inositol phosphomannosylinositol phosphoceramide B (C26) + diglyceride (1-18:1, 2-16:1)  (cytoplasm)
   Genes: IPT1

33. inositolphosphotransferase (PI (1-16:0, 2-18:1) MIPC-B (C26))
   mannosylinositol phosphorylceramide B (C26) + 1-phosphatidyl-1D-myo-inositol (1-16:0, 2-18:1) -> inositol phosphomannosylinositol phosphoceramide B (C26) + diglyceride (1-16:0, 2-18:1)  (cytoplasm)
   Genes: IPT1

34. inositolphosphotransferase (PI (1-16:1, 2-18:1) MIPC-B (C26))
   mannosylinositol phosphorylceramide B (C26) + 1-phosphatidyl-1D-myo-inositol (1-16:1, 2-18:1) -> inositol phosphomannosylinositol phosphoceramide B (C26) + diglyceride (1-16:1, 2-18:1)  (cytoplasm)
   Genes: IPT1

35. inositolphosphotransferase (PI (1-18:0, 2-18:1) MIPC-B (C26))
   mannosylinositol phosphorylceramide B (C26) + 1-phosphatidyl-1D-myo-inositol (1-18:0, 2-18:1) -> inositol phosphomannosylinositol phosphoceramide B (C26) + diglyceride (1-18:0, 2-18:1)  (cytoplasm)
   Genes: IPT1

36. inositolphosphotransferase (PI (1-18:1, 2-18:1) MIPC-B (C26))
   mannosylinositol phosphorylceramide B (C26) + 1-phosphatidyl-1D-myo-inositol (1-18:1, 2-18:1) -> inositol phosphomannosylinositol phosphoceramide B (C26) + diglyceride (1-18:1, 2-18:1)  (cytoplasm)
   Genes: IPT1

37. MIPC synthase
   GDP-alpha-D-mannose + inositol-P-ceramide C (C24) -> GDP + H+ + mannosylinositol phosphorylceramide C (C24)  (cytoplasm)
   Genes: (CSG2 and CSH1) or (CSG2 and SUR1)
   Note: model.S(604,603) curated (PR #222)

38. inositolphosphotransferase (PI (1-16:0, 2-16:1) MIPC-C (C24))
   mannosylinositol phosphorylceramide C (C24) + 1-phosphatidyl-1D-myo-inositol (1-16:0, 2-16:1) -> inositol phosphomannosylinositol phosphoceramide C (C24) + diglyceride (1-16:0, 2-16:1)  (cytoplasm)
   Genes: IPT1

39. inositolphosphotransferase (PI (1-16:1, 2-16:1) MIPC-C (C24))
   mannosylinositol phosphorylceramide C (C24) + 1-phosphatidyl-1D-myo-inositol (1-16:1, 2-16:1) -> inositol phosphomannosylinositol phosphoceramide C (C24) + diglyceride (1-16:1, 2-16:1)  (cytoplasm)
   Genes: IPT1

40. inositolphosphotransferase (PI (1-18:0, 2-16:1) MIPC-C (C24))
   mannosylinositol phosphorylceramide C (C24) + 1-phosphatidyl-1D-myo-inositol (1-18:0, 2-16:1) -> inositol phosphomannosylinositol phosphoceramide C (C24) + diglyceride (1-18:0, 2-16:1)  (cytoplasm)
   Genes: IPT1

41. inositolphosphotransferase (PI (1-18:1, 2-16:1) MIPC-C (C24))
   mannosylinositol phosphorylceramide C (C24) + 1-phosphatidyl-1D-myo-inositol (1-18:1, 2-16:1) -> inositol phosphomannosylinositol phosphoceramide C (C24) + diglyceride (1-18:1, 2-16:1)  (cytoplasm)
   Genes: IPT1

42. inositolphosphotransferase (PI (1-16:0, 2-18:1) MIPC-C (C24))
   mannosylinositol phosphorylceramide C (C24) + 1-phosphatidyl-1D-myo-inositol (1-16:0, 2-18:1) -> inositol phosphomannosylinositol phosphoceramide C (C24) + diglyceride (1-16:0, 2-18:1)  (cytoplasm)
   Genes: IPT1

43. inositolphosphotransferase (PI (1-16:1, 2-18:1) MIPC-C (C24))
   mannosylinositol phosphorylceramide C (C24) + 1-phosphatidyl-1D-myo-inositol (1-16:1, 2-18:1) -> inositol phosphomannosylinositol phosphoceramide C (C24) + diglyceride (1-16:1, 2-18:1)  (cytoplasm)
   Genes: IPT1

44. inositolphosphotransferase (PI (1-18:0, 2-18:1) MIPC-C (C24))
   mannosylinositol phosphorylceramide C (C24) + 1-phosphatidyl-1D-myo-inositol (1-18:0, 2-18:1) -> inositol phosphomannosylinositol phosphoceramide C (C24) + diglyceride (1-18:0, 2-18:1)  (cytoplasm)
   Genes: IPT1

45. inositolphosphotransferase (PI (1-18:1, 2-18:1) MIPC-C (C24))
   mannosylinositol phosphorylceramide C (C24) + 1-phosphatidyl-1D-myo-inositol (1-18:1, 2-18:1) -> inositol phosphomannosylinositol phosphoceramide C (C24) + diglyceride (1-18:1, 2-18:1)  (cytoplasm)
   Genes: IPT1

46. MIPC synthase
   GDP-alpha-D-mannose + inositol-P-ceramide D (C24) -> GDP + H+ + mannosylinositol phosphorylceramide D (C24)  (cytoplasm)
   Genes: (CSG2 and CSH1) or (CSG2 and SUR1)
   Note: model.S(604,605) curated (PR #222)

47. inositolphosphotransferase (PI (1-16:0, 2-16:1) MIPC-D (C24))
   mannosylinositol phosphorylceramide D (C24) + 1-phosphatidyl-1D-myo-inositol (1-16:0, 2-16:1) -> inositol phosphomannosylinositol phosphoceramide D (C24) + diglyceride (1-16:0, 2-16:1)  (cytoplasm)
   Genes: IPT1

48. inositolphosphotransferase (PI (1-16:1, 2-16:1) MIPC-D (C24))
   mannosylinositol phosphorylceramide D (C24) + 1-phosphatidyl-1D-myo-inositol (1-16:1, 2-16:1) -> inositol phosphomannosylinositol phosphoceramide D (C24) + diglyceride (1-16:1, 2-16:1)  (cytoplasm)
   Genes: IPT1

49. inositolphosphotransferase (PI (1-18:0, 2-16:1) MIPC-D (C24))
   mannosylinositol phosphorylceramide D (C24) + 1-phosphatidyl-1D-myo-inositol (1-18:0, 2-16:1) -> inositol phosphomannosylinositol phosphoceramide D (C24) + diglyceride (1-18:0, 2-16:1)  (cytoplasm)
   Genes: IPT1

50. inositolphosphotransferase (PI (1-18:1, 2-16:1) MIPC-D (C24))
   mannosylinositol phosphorylceramide D (C24) + 1-phosphatidyl-1D-myo-inositol (1-18:1, 2-16:1) -> inositol phosphomannosylinositol phosphoceramide D (C24) + diglyceride (1-18:1, 2-16:1)  (cytoplasm)
   Genes: IPT1

51. inositolphosphotransferase (PI (1-16:0, 2-18:1) MIPC-D (C24))
   mannosylinositol phosphorylceramide D (C24) + 1-phosphatidyl-1D-myo-inositol (1-16:0, 2-18:1) -> inositol phosphomannosylinositol phosphoceramide D (C24) + diglyceride (1-16:0, 2-18:1)  (cytoplasm)
   Genes: IPT1

52. inositolphosphotransferase (PI (1-16:1, 2-18:1) MIPC-D (C24))
   mannosylinositol phosphorylceramide D (C24) + 1-phosphatidyl-1D-myo-inositol (1-16:1, 2-18:1) -> inositol phosphomannosylinositol phosphoceramide D (C24) + diglyceride (1-16:1, 2-18:1)  (cytoplasm)
   Genes: IPT1

53. inositolphosphotransferase (PI (1-18:0, 2-18:1) MIPC-D (C24))
   mannosylinositol phosphorylceramide D (C24) + 1-phosphatidyl-1D-myo-inositol (1-18:0, 2-18:1) -> inositol phosphomannosylinositol phosphoceramide D (C24) + diglyceride (1-18:0, 2-18:1)  (cytoplasm)
   Genes: IPT1

54. inositolphosphotransferase (PI (1-18:1, 2-18:1) MIPC-D (C24))
   mannosylinositol phosphorylceramide D (C24) + 1-phosphatidyl-1D-myo-inositol (1-18:1, 2-18:1) -> inositol phosphomannosylinositol phosphoceramide D (C24) + diglyceride (1-18:1, 2-18:1)  (cytoplasm)
   Genes: IPT1

55. MIPC synthase
   GDP-alpha-D-mannose + inositol-P-ceramide D (C26) -> GDP + H+ + mannosylinositol phosphorylceramide D (C26)  (cytoplasm)
   Genes: (CSG2 and CSH1) or (CSG2 and SUR1)
   Note: model.S(604,606) curated (PR #222)

56. inositolphosphotransferase (PI (1-16:0, 2-16:1) MIPC-D (C26))
   mannosylinositol phosphorylceramide D (C26) + 1-phosphatidyl-1D-myo-inositol (1-16:0, 2-16:1) -> inositol phosphomannosylinositol phosphoceramide D (C26) + diglyceride (1-16:0, 2-16:1)  (cytoplasm)
   Genes: IPT1

57. inositolphosphotransferase (PI (1-16:1, 2-16:1) MIPC-D (C26))
   mannosylinositol phosphorylceramide D (C26) + 1-phosphatidyl-1D-myo-inositol (1-16:1, 2-16:1) -> inositol phosphomannosylinositol phosphoceramide D (C26) + diglyceride (1-16:1, 2-16:1)  (cytoplasm)
   Genes: IPT1

58. inositolphosphotransferase (PI (1-18:0, 2-16:1) MIPC-D (C26))
   mannosylinositol phosphorylceramide D (C26) + 1-phosphatidyl-1D-myo-inositol (1-18:0, 2-16:1) -> inositol phosphomannosylinositol phosphoceramide D (C26) + diglyceride (1-18:0, 2-16:1)  (cytoplasm)
   Genes: IPT1

59. inositolphosphotransferase (PI (1-18:1, 2-16:1) MIPC-D (C26))
   mannosylinositol phosphorylceramide D (C26) + 1-phosphatidyl-1D-myo-inositol (1-18:1, 2-16:1) -> inositol phosphomannosylinositol phosphoceramide D (C26) + diglyceride (1-18:1, 2-16:1)  (cytoplasm)
   Genes: IPT1

60. inositolphosphotransferase (PI (1-16:0, 2-18:1) MIPC-D (C26))
   mannosylinositol phosphorylceramide D (C26) + 1-phosphatidyl-1D-myo-inositol (1-16:0, 2-18:1) -> inositol phosphomannosylinositol phosphoceramide D (C26) + diglyceride (1-16:0, 2-18:1)  (cytoplasm)
   Genes: IPT1

61. inositolphosphotransferase (PI (1-16:1, 2-18:1) MIPC-D (C26))
   mannosylinositol phosphorylceramide D (C26) + 1-phosphatidyl-1D-myo-inositol (1-16:1, 2-18:1) -> inositol phosphomannosylinositol phosphoceramide D (C26) + diglyceride (1-16:1, 2-18:1)  (cytoplasm)
   Genes: IPT1

62. inositolphosphotransferase (PI (1-18:0, 2-18:1) MIPC-D (C26))
   mannosylinositol phosphorylceramide D (C26) + 1-phosphatidyl-1D-myo-inositol (1-18:0, 2-18:1) -> inositol phosphomannosylinositol phosphoceramide D (C26) + diglyceride (1-18:0, 2-18:1)  (cytoplasm)
   Genes: IPT1

63. inositolphosphotransferase (PI (1-18:1, 2-18:1) MIPC-D (C26))
   mannosylinositol phosphorylceramide D (C26) + 1-phosphatidyl-1D-myo-inositol (1-18:1, 2-18:1) -> inositol phosphomannosylinositol phosphoceramide D (C26) + diglyceride (1-18:1, 2-18:1)  (cytoplasm)
   Genes: IPT1

64. IPC synthase (PI (1-16:1, 2-16:1) ceramide-1 (C24))
   ceramide-1 (C24) + 1-phosphatidyl-1D-myo-inositol (1-16:1, 2-16:1) -> inositol-P-ceramide A (C24) + diglyceride (1-16:1, 2-16:1)  (cytoplasm)
   Genes: KEI1 and AUR1

65. MIPC synthase
   GDP-alpha-D-mannose + inositol-P-ceramide A (C24) -> GDP + H+ + mannosylinositol phosphorylceramide A (C24)  (cytoplasm)
   Genes: (CSG2 and CSH1) or (CSG2 and SUR1)
   Note: model.S(604,597) curated (PR #222)

66. inositolphosphotransferase (PI (1-16:0, 2-16:1) MIPC-A (C24))
   mannosylinositol phosphorylceramide A (C24) + 1-phosphatidyl-1D-myo-inositol (1-16:0, 2-16:1) -> inositol phosphomannosylinositol phosphoceramide A (C24) + diglyceride (1-16:0, 2-16:1)  (cytoplasm)
   Genes: IPT1

67. inositolphosphotransferase (PI (1-16:1, 2-16:1) MIPC-A (C24))
   mannosylinositol phosphorylceramide A (C24) + 1-phosphatidyl-1D-myo-inositol (1-16:1, 2-16:1) -> inositol phosphomannosylinositol phosphoceramide A (C24) + diglyceride (1-16:1, 2-16:1)  (cytoplasm)
   Genes: IPT1

68. inositolphosphotransferase (PI (1-18:0, 2-16:1) MIPC-A (C24))
   mannosylinositol phosphorylceramide A (C24) + 1-phosphatidyl-1D-myo-inositol (1-18:0, 2-16:1) -> inositol phosphomannosylinositol phosphoceramide A (C24) + diglyceride (1-18:0, 2-16:1)  (cytoplasm)
   Genes: IPT1

69. inositolphosphotransferase (PI (1-18:1, 2-16:1) MIPC-A (C24))
   mannosylinositol phosphorylceramide A (C24) + 1-phosphatidyl-1D-myo-inositol (1-18:1, 2-16:1) -> inositol phosphomannosylinositol phosphoceramide A (C24) + diglyceride (1-18:1, 2-16:1)  (cytoplasm)
   Genes: IPT1

70. inositolphosphotransferase (PI (1-16:0, 2-18:1) MIPC-A (C24))
   mannosylinositol phosphorylceramide A (C24) + 1-phosphatidyl-1D-myo-inositol (1-16:0, 2-18:1) -> inositol phosphomannosylinositol phosphoceramide A (C24) + diglyceride (1-16:0, 2-18:1)  (cytoplasm)
   Genes: IPT1

71. inositolphosphotransferase (PI (1-16:1, 2-18:1) MIPC-A (C24))
   mannosylinositol phosphorylceramide A (C24) + 1-phosphatidyl-1D-myo-inositol (1-16:1, 2-18:1) -> inositol phosphomannosylinositol phosphoceramide A (C24) + diglyceride (1-16:1, 2-18:1)  (cytoplasm)
   Genes: IPT1

72. inositolphosphotransferase (PI (1-18:0, 2-18:1) MIPC-A (C24))
   mannosylinositol phosphorylceramide A (C24) + 1-phosphatidyl-1D-myo-inositol (1-18:0, 2-18:1) -> inositol phosphomannosylinositol phosphoceramide A (C24) + diglyceride (1-18:0, 2-18:1)  (cytoplasm)
   Genes: IPT1

73. inositolphosphotransferase (PI (1-18:1, 2-18:1) MIPC-A (C24))
   mannosylinositol phosphorylceramide A (C24) + 1-phosphatidyl-1D-myo-inositol (1-18:1, 2-18:1) -> inositol phosphomannosylinositol phosphoceramide A (C24) + diglyceride (1-18:1, 2-18:1)  (cytoplasm)
   Genes: IPT1

74. IPC synthase (PI (1-18:1, 2-18:1) ceramide-1 (C26))
   ceramide-1 (C26) + 1-phosphatidyl-1D-myo-inositol (1-18:1, 2-18:1) -> inositol-P-ceramide A (C26) + diglyceride (1-18:1, 2-18:1)  (cytoplasm)
   Genes: KEI1 and AUR1

75. MIPC synthase
   GDP-alpha-D-mannose + inositol-P-ceramide A (C26) -> GDP + H+ + mannosylinositol phosphorylceramide A (C26)  (cytoplasm)
   Genes: (CSG2 and CSH1) or (CSG2 and SUR1)
   Note: model.S(604,598) curated (PR #222)

76. inositolphosphotransferase (PI (1-16:0, 2-16:1) MIPC-A (C26))
   mannosylinositol phosphorylceramide A (C26) + 1-phosphatidyl-1D-myo-inositol (1-16:0, 2-16:1) -> inositol phosphomannosylinositol phosphoceramide A (C26) + diglyceride (1-16:0, 2-16:1)  (cytoplasm)
   Genes: IPT1

77. inositolphosphotransferase (PI (1-16:1, 2-16:1) MIPC-A (C26))
   mannosylinositol phosphorylceramide A (C26) + 1-phosphatidyl-1D-myo-inositol (1-16:1, 2-16:1) -> inositol phosphomannosylinositol phosphoceramide A (C26) + diglyceride (1-16:1, 2-16:1)  (cytoplasm)
   Genes: IPT1

78. inositolphosphotransferase (PI (1-18:0, 2-16:1) MIPC-A (C26))
   mannosylinositol phosphorylceramide A (C26) + 1-phosphatidyl-1D-myo-inositol (1-18:0, 2-16:1) -> inositol phosphomannosylinositol phosphoceramide A (C26) + diglyceride (1-18:0, 2-16:1)  (cytoplasm)
   Genes: IPT1

79. inositolphosphotransferase (PI (1-18:1, 2-16:1) MIPC-A (C26))
   mannosylinositol phosphorylceramide A (C26) + 1-phosphatidyl-1D-myo-inositol (1-18:1, 2-16:1) -> inositol phosphomannosylinositol phosphoceramide A (C26) + diglyceride (1-18:1, 2-16:1)  (cytoplasm)
   Genes: IPT1

80. inositolphosphotransferase (PI (1-16:0, 2-18:1) MIPC-A (C26))
   mannosylinositol phosphorylceramide A (C26) + 1-phosphatidyl-1D-myo-inositol (1-16:0, 2-18:1) -> inositol phosphomannosylinositol phosphoceramide A (C26) + diglyceride (1-16:0, 2-18:1)  (cytoplasm)
   Genes: IPT1

81. inositolphosphotransferase (PI (1-16:1, 2-18:1) MIPC-A (C26))
   mannosylinositol phosphorylceramide A (C26) + 1-phosphatidyl-1D-myo-inositol (1-16:1, 2-18:1) -> inositol phosphomannosylinositol phosphoceramide A (C26) + diglyceride (1-16:1, 2-18:1)  (cytoplasm)
   Genes: IPT1

82. inositolphosphotransferase (PI (1-18:0, 2-18:1) MIPC-A (C26))
   mannosylinositol phosphorylceramide A (C26) + 1-phosphatidyl-1D-myo-inositol (1-18:0, 2-18:1) -> inositol phosphomannosylinositol phosphoceramide A (C26) + diglyceride (1-18:0, 2-18:1)  (cytoplasm)
   Genes: IPT1

83. inositolphosphotransferase (PI (1-18:1, 2-18:1) MIPC-A (C26))
   mannosylinositol phosphorylceramide A (C26) + 1-phosphatidyl-1D-myo-inositol (1-18:1, 2-18:1) -> inositol phosphomannosylinositol phosphoceramide A (C26) + diglyceride (1-18:1, 2-18:1)  (cytoplasm)
   Genes: IPT1

84. IPC synthase (PI (1-18:0, 2-16:1) ceramide-3 (C26))
   ceramide-3 (C26) + 1-phosphatidyl-1D-myo-inositol (1-18:0, 2-16:1) -> inositol-P-ceramide C (C26) + diglyceride (1-18:0, 2-16:1)  (cytoplasm)
   Genes: KEI1 and AUR1

85. MIPC synthase
   GDP-alpha-D-mannose + inositol-P-ceramide C (C26) -> GDP + H+ + mannosylinositol phosphorylceramide C (C26)  (cytoplasm)
   Genes: (CSG2 and CSH1) or (CSG2 and SUR1)
   Note: model.S(604,604) curated (PR #222)

86. inositolphosphotransferase (PI (1-16:0, 2-16:1) MIPC-C (C26))
   mannosylinositol phosphorylceramide C (C26) + 1-phosphatidyl-1D-myo-inositol (1-16:0, 2-16:1) -> inositol phosphomannosylinositol phosphoceramide C (C26) + diglyceride (1-16:0, 2-16:1)  (cytoplasm)
   Genes: IPT1

87. inositolphosphotransferase (PI (1-16:1, 2-16:1) MIPC-C (C26))
   mannosylinositol phosphorylceramide C (C26) + 1-phosphatidyl-1D-myo-inositol (1-16:1, 2-16:1) -> inositol phosphomannosylinositol phosphoceramide C (C26) + diglyceride (1-16:1, 2-16:1)  (cytoplasm)
   Genes: IPT1

88. inositolphosphotransferase (PI (1-18:0, 2-16:1) MIPC-C (C26))
   mannosylinositol phosphorylceramide C (C26) + 1-phosphatidyl-1D-myo-inositol (1-18:0, 2-16:1) -> inositol phosphomannosylinositol phosphoceramide C (C26) + diglyceride (1-18:0, 2-16:1)  (cytoplasm)
   Genes: IPT1

89. inositolphosphotransferase (PI (1-18:1, 2-16:1) MIPC-C (C26))
   mannosylinositol phosphorylceramide C (C26) + 1-phosphatidyl-1D-myo-inositol (1-18:1, 2-16:1) -> inositol phosphomannosylinositol phosphoceramide C (C26) + diglyceride (1-18:1, 2-16:1)  (cytoplasm)
   Genes: IPT1

90. inositolphosphotransferase (PI (1-16:0, 2-18:1) MIPC-C (C26))
   mannosylinositol phosphorylceramide C (C26) + 1-phosphatidyl-1D-myo-inositol (1-16:0, 2-18:1) -> inositol phosphomannosylinositol phosphoceramide C (C26) + diglyceride (1-16:0, 2-18:1)  (cytoplasm)
   Genes: IPT1

91. inositolphosphotransferase (PI (1-16:1, 2-18:1) MIPC-C (C26))
   mannosylinositol phosphorylceramide C (C26) + 1-phosphatidyl-1D-myo-inositol (1-16:1, 2-18:1) -> inositol phosphomannosylinositol phosphoceramide C (C26) + diglyceride (1-16:1, 2-18:1)  (cytoplasm)
   Genes: IPT1

92. inositolphosphotransferase (PI (1-18:0, 2-18:1) MIPC-C (C26))
   mannosylinositol phosphorylceramide C (C26) + 1-phosphatidyl-1D-myo-inositol (1-18:0, 2-18:1) -> inositol phosphomannosylinositol phosphoceramide C (C26) + diglyceride (1-18:0, 2-18:1)  (cytoplasm)
   Genes: IPT1

93. inositolphosphotransferase (PI (1-18:1, 2-18:1) MIPC-C (C26))
   mannosylinositol phosphorylceramide C (C26) + 1-phosphatidyl-1D-myo-inositol (1-18:1, 2-18:1) -> inositol phosphomannosylinositol phosphoceramide C (C26) + diglyceride (1-18:1, 2-18:1)  (cytoplasm)
   Genes: IPT1